# Fatty acid metabolism - Meiothermus ruber DSM 1279
KEGG pathway mre01212
Organism: Meiothermus ruber DSM 1279 (Prokaryotes > Bacteria > Deinococcota > Meiothermus)
Genes are placed on KEGG's reference pathway by orthology. The organism may not use every step.
Class: Pathway map

[Fatty acid biosynthesis, elongation (module M00083, complete in this genome)]
(1) Acetyl-[acyl-carrier protein] + Malonyl-[acyl-carrier protein] => Acetoacetyl-[acp]. Acetyl-[acyl-carrier protein] + Malonyl-[acyl-carrier protein] <=> Acetoacetyl-[acp] + CO2 + Acyl-carrier protein (R04355, EC 2.3.1.179). Catalysed by 3-oxoacyl-[acyl-carrier-protein] synthase II: K649_03025.
(2) Acetoacetyl-[acp] => (3R)-3-Hydroxybutanoyl-[acyl-carrier protein]. (3R)-3-Hydroxybutanoyl-[acyl-carrier protein] + NADP+ <=> Acetoacetyl-[acp] + NADPH + H+ (R04533, EC 1.1.1.100). Catalysed by 3-oxoacyl-[acyl-carrier protein] reductase: K649_02970, K649_03045, K649_09735, K649_10975.
(3) (3R)-3-Hydroxybutanoyl-[acyl-carrier protein] => But-2-enoyl-[acyl-carrier protein]. (3R)-3-Hydroxybutanoyl-[acyl-carrier protein] <=> But-2-enoyl-[acyl-carrier protein] + H2O (R04428, EC 4.2.1.59). Catalysed by 3-hydroxyacyl-[acyl-carrier-protein] dehydratase: K649_08700.
(4) But-2-enoyl-[acyl-carrier protein] => Butyryl-[acp]. Butyryl-[acp] + NAD+ <=> But-2-enoyl-[acyl-carrier protein] + NADH + H+ (R04429, EC 1.3.1.9). Catalysed by enoyl-[acyl-carrier protein] reductase I: K649_00945. Alternatively: Butyryl-[acp] + NADP+ <=> But-2-enoyl-[acyl-carrier protein] + NADPH + H+ (R04430, EC 1.3.1.10). Catalysed by enoyl-[acyl-carrier protein] reductase I: K649_00945.
(5) Butyryl-[acp] + Malonyl-[acyl-carrier protein] => 3-Oxohexanoyl-[acp]. Butyryl-[acp] + Malonyl-[acyl-carrier protein] <=> 3-Oxohexanoyl-[acp] + CO2 + Acyl-carrier protein (R04952, EC 2.3.1.179). Catalysed by 3-oxoacyl-[acyl-carrier-protein] synthase II: K649_03025.
(6) 3-Oxohexanoyl-[acp] => (3R)-3-Hydroxyhexanoyl-[acyl-carrier protein]. (3R)-3-Hydroxyhexanoyl-[acyl-carrier protein] + NADP+ <=> 3-Oxohexanoyl-[acp] + NADPH + H+ (R04953, EC 1.1.1.100). Catalysed by 3-oxoacyl-[acyl-carrier protein] reductase: K649_02970, K649_03045, K649_09735, K649_10975.
(7) (3R)-3-Hydroxyhexanoyl-[acyl-carrier protein] => trans-Hex-2-enoyl-[acp]. (3R)-3-Hydroxyhexanoyl-[acyl-carrier protein] <=> trans-Hex-2-enoyl-[acp] + H2O (R04954, EC 4.2.1.59). Catalysed by 3-hydroxyacyl-[acyl-carrier-protein] dehydratase: K649_08700.
(8) trans-Hex-2-enoyl-[acp] => Hexanoyl-[acp]. Hexanoyl-[acp] + NAD+ <=> trans-Hex-2-enoyl-[acp] + NADH + H+ (R04955, EC 1.3.1.9). Catalysed by enoyl-[acyl-carrier protein] reductase I: K649_00945. Alternatively: Hexanoyl-[acp] + NADP+ <=> trans-Hex-2-enoyl-[acp] + NADPH + H+ (R04956, EC 1.3.1.10). Catalysed by enoyl-[acyl-carrier protein] reductase I: K649_00945.
(9) Hexanoyl-[acp] + Malonyl-[acyl-carrier protein] => 3-Oxooctanoyl-[acp]. Hexanoyl-[acp] + Malonyl-[acyl-carrier protein] <=> 3-Oxooctanoyl-[acp] + CO2 + Acyl-carrier protein (R04957, EC 2.3.1.179). Catalysed by 3-oxoacyl-[acyl-carrier-protein] synthase II: K649_03025.
(10) 3-Oxooctanoyl-[acp] => (3R)-3-Hydroxyoctanoyl-[acyl-carrier protein]. (3R)-3-Hydroxyoctanoyl-[acyl-carrier protein] + NADP+ <=> 3-Oxooctanoyl-[acp] + NADPH + H+ (R04536, EC 1.1.1.100). Catalysed by 3-oxoacyl-[acyl-carrier protein] reductase: K649_02970, K649_03045, K649_09735, K649_10975.
(11) (3R)-3-Hydroxyoctanoyl-[acyl-carrier protein] => trans-Oct-2-enoyl-[acp]. (3R)-3-Hydroxyoctanoyl-[acyl-carrier protein] <=> trans-Oct-2-enoyl-[acp] + H2O (R04537, EC 4.2.1.59). Catalysed by 3-hydroxyacyl-[acyl-carrier-protein] dehydratase: K649_08700.
(12) trans-Oct-2-enoyl-[acp] => Octanoyl-[acp]. Octanoyl-[acp] + NAD+ <=> trans-Oct-2-enoyl-[acp] + NADH + H+ (R04958, EC 1.3.1.9). Catalysed by enoyl-[acyl-carrier protein] reductase I: K649_00945. Alternatively: Octanoyl-[acp] + NADP+ <=> trans-Oct-2-enoyl-[acp] + NADPH + H+ (R04959, EC 1.3.1.10). Catalysed by enoyl-[acyl-carrier protein] reductase I: K649_00945.
(13) Octanoyl-[acp] + Malonyl-[acyl-carrier protein] => 3-Oxodecanoyl-[acp]. Octanoyl-[acp] + Malonyl-[acyl-carrier protein] <=> 3-Oxodecanoyl-[acp] + CO2 + Acyl-carrier protein (R04960, EC 2.3.1.179). Catalysed by 3-oxoacyl-[acyl-carrier-protein] synthase II: K649_03025.
(14) 3-Oxodecanoyl-[acp] => (3R)-3-Hydroxydecanoyl-[acyl-carrier protein]. (3R)-3-Hydroxydecanoyl-[acyl-carrier protein] + NADP+ <=> 3-Oxodecanoyl-[acp] + NADPH (R04534, EC 1.1.1.100). Catalysed by 3-oxoacyl-[acyl-carrier protein] reductase: K649_02970, K649_03045, K649_09735, K649_10975.
(15) (3R)-3-Hydroxydecanoyl-[acyl-carrier protein] => trans-Dec-2-enoyl-[acp]. (3R)-3-Hydroxydecanoyl-[acyl-carrier protein] <=> trans-Dec-2-enoyl-[acp] + H2O (R04535, EC 4.2.1.59). Catalysed by 3-hydroxyacyl-[acyl-carrier-protein] dehydratase: K649_08700.
(16) trans-Dec-2-enoyl-[acp] => Decanoyl-[acp]. Decanoyl-[acp] + NAD+ <=> trans-Dec-2-enoyl-[acp] + NADH + H+ (R04961, EC 1.3.1.9). Catalysed by enoyl-[acyl-carrier protein] reductase I: K649_00945. Alternatively: Decanoyl-[acp] + NADP+ <=> trans-Dec-2-enoyl-[acp] + NADPH + H+ (R04962, EC 1.3.1.10). Catalysed by enoyl-[acyl-carrier protein] reductase I: K649_00945.
(17) Decanoyl-[acp] + Malonyl-[acyl-carrier protein] => 3-Oxododecanoyl-[acp]. Decanoyl-[acp] + Malonyl-[acyl-carrier protein] <=> 3-Oxododecanoyl-[acp] + CO2 + Acyl-carrier protein (R04963, EC 2.3.1.179). Catalysed by 3-oxoacyl-[acyl-carrier-protein] synthase II: K649_03025.
(18) 3-Oxododecanoyl-[acp] => (3R)-3-Hydroxydodecanoyl-[acyl-carrier protein]. (3R)-3-Hydroxydodecanoyl-[acyl-carrier protein] + NADP+ <=> 3-Oxododecanoyl-[acp] + NADPH + H+ (R04964, EC 1.1.1.100). Catalysed by 3-oxoacyl-[acyl-carrier protein] reductase: K649_02970, K649_03045, K649_09735, K649_10975.
(19) (3R)-3-Hydroxydodecanoyl-[acyl-carrier protein] => trans-Dodec-2-enoyl-[acp]. (3R)-3-Hydroxydodecanoyl-[acyl-carrier protein] <=> trans-Dodec-2-enoyl-[acp] + H2O (R04965, EC 4.2.1.59). Catalysed by 3-hydroxyacyl-[acyl-carrier-protein] dehydratase: K649_08700.
(20) trans-Dodec-2-enoyl-[acp] => Dodecanoyl-[acyl-carrier protein]. Dodecanoyl-[acyl-carrier protein] + NAD+ <=> trans-Dodec-2-enoyl-[acp] + NADH + H+ (R04724, EC 1.3.1.9). Catalysed by enoyl-[acyl-carrier protein] reductase I: K649_00945. Alternatively: Dodecanoyl-[acyl-carrier protein] + NADP+ <=> trans-Dodec-2-enoyl-[acp] + NADPH + H+ (R04725, EC 1.3.1.10). Catalysed by enoyl-[acyl-carrier protein] reductase I: K649_00945.
(21) Dodecanoyl-[acyl-carrier protein] + Malonyl-[acyl-carrier protein] => 3-Oxotetradecanoyl-[acp]. Dodecanoyl-[acyl-carrier protein] + Malonyl-[acyl-carrier protein] <=> 3-Oxotetradecanoyl-[acp] + CO2 + Acyl-carrier protein (R04726, EC 2.3.1.179). Catalysed by 3-oxoacyl-[acyl-carrier-protein] synthase II: K649_03025.
(22) 3-Oxotetradecanoyl-[acp] => (3R)-3-Hydroxytetradecanoyl-[acyl-carrier protein]. (3R)-3-Hydroxytetradecanoyl-[acyl-carrier protein] + NADP+ <=> 3-Oxotetradecanoyl-[acp] + NADPH + H+ (R04566, EC 1.1.1.100). Catalysed by 3-oxoacyl-[acyl-carrier protein] reductase: K649_02970, K649_03045, K649_09735, K649_10975.
(23) (3R)-3-Hydroxytetradecanoyl-[acyl-carrier protein] => trans-Tetradec-2-enoyl-[acp]. (3R)-3-Hydroxytetradecanoyl-[acyl-carrier protein] <=> trans-Tetradec-2-enoyl-[acp] + H2O (R04568, EC 4.2.1.59). Catalysed by 3-hydroxyacyl-[acyl-carrier-protein] dehydratase: K649_08700.
(24) trans-Tetradec-2-enoyl-[acp] => Tetradecanoyl-[acp]. Tetradecanoyl-[acp] + NAD+ <=> trans-Tetradec-2-enoyl-[acp] + NADH + H+ (R04966, EC 1.3.1.9). Catalysed by enoyl-[acyl-carrier protein] reductase I: K649_00945. Alternatively: Tetradecanoyl-[acp] + NADP+ <=> trans-Tetradec-2-enoyl-[acp] + NADPH + H+ (R04967, EC 1.3.1.10). Catalysed by enoyl-[acyl-carrier protein] reductase I: K649_00945.
(25) Tetradecanoyl-[acp] + Malonyl-[acyl-carrier protein] => 3-Oxohexadecanoyl-[acp]. Tetradecanoyl-[acp] + Malonyl-[acyl-carrier protein] <=> 3-Oxohexadecanoyl-[acp] + CO2 + Acyl-carrier protein (R04968, EC 2.3.1.179). Catalysed by 3-oxoacyl-[acyl-carrier-protein] synthase II: K649_03025.
(26) 3-Oxohexadecanoyl-[acp] => (3R)-3-Hydroxypalmitoyl-[acyl-carrier protein]. (3R)-3-Hydroxypalmitoyl-[acyl-carrier protein] + NADP+ <=> 3-Oxohexadecanoyl-[acp] + NADPH + H+ (R04543, EC 1.1.1.100). Catalysed by 3-oxoacyl-[acyl-carrier protein] reductase: K649_02970, K649_03045, K649_09735, K649_10975.
(27) (3R)-3-Hydroxypalmitoyl-[acyl-carrier protein] => trans-Hexadec-2-enoyl-[acp]. (3R)-3-Hydroxypalmitoyl-[acyl-carrier protein] <=> trans-Hexadec-2-enoyl-[acp] + H2O (R04544, EC 4.2.1.59). Catalysed by 3-hydroxyacyl-[acyl-carrier-protein] dehydratase: K649_08700.
(28) trans-Hexadec-2-enoyl-[acp] => Hexadecanoyl-[acp]. Hexadecanoyl-[acp] + NAD+ <=> trans-Hexadec-2-enoyl-[acp] + NADH + H+ (R04969, EC 1.3.1.9). Catalysed by enoyl-[acyl-carrier protein] reductase I: K649_00945. Alternatively: Hexadecanoyl-[acp] + NADP+ <=> trans-Hexadec-2-enoyl-[acp] + NADPH + H+ (R04970, EC 1.3.1.10). Catalysed by enoyl-[acyl-carrier protein] reductase I: K649_00945.

[beta-Oxidation (module M00087, complete in this genome)]
(1) Palmitoyl-CoA => trans-Hexadec-2-enoyl-CoA. Palmitoyl-CoA + FAD <=> trans-Hexadec-2-enoyl-CoA + FADH2 (R01279, EC 1.3.8.7). Catalysed by acyl-CoA dehydrogenase: K649_03450, K649_05125, K649_11960.
(2) trans-Hexadec-2-enoyl-CoA <=> (S)-3-Hydroxyhexadecanoyl-CoA. (S)-3-Hydroxyhexadecanoyl-CoA <=> trans-Hexadec-2-enoyl-CoA + H2O (R04738, EC 4.2.1.17). Catalysed by enoyl-CoA hydratase: K649_13580.
(3) (S)-3-Hydroxyhexadecanoyl-CoA <=> 3-Oxopalmitoyl-CoA. (S)-3-Hydroxyhexadecanoyl-CoA + NAD+ <=> 3-Oxopalmitoyl-CoA + NADH + H+ (R04737, EC 1.1.1.35). Catalysed by 3-hydroxyacyl-CoA dehydrogenase: K649_15235.
(4) 3-Oxopalmitoyl-CoA <=> Tetradecanoyl-CoA + Acetyl-CoA. Tetradecanoyl-CoA + Acetyl-CoA <=> CoA + 3-Oxopalmitoyl-CoA (R03991, EC 2.3.1.16). Catalysed by acetyl-CoA acyltransferase: K649_11205.
(5) Tetradecanoyl-CoA => trans-Tetradec-2-enoyl-CoA. Tetradecanoyl-CoA + FAD <=> trans-Tetradec-2-enoyl-CoA + FADH2 (R03990, EC 1.3.8.7). Catalysed by acyl-CoA dehydrogenase: K649_03450, K649_05125, K649_11960.
(6) trans-Tetradec-2-enoyl-CoA <=> (S)-3-Hydroxytetradecanoyl-CoA. (S)-3-Hydroxytetradecanoyl-CoA <=> trans-Tetradec-2-enoyl-CoA + H2O (R04740, EC 4.2.1.17). Catalysed by enoyl-CoA hydratase: K649_13580.
(7) (S)-3-Hydroxytetradecanoyl-CoA <=> 3-Oxotetradecanoyl-CoA. (S)-3-Hydroxytetradecanoyl-CoA + NAD+ <=> 3-Oxotetradecanoyl-CoA + NADH (R04739, EC 1.1.1.35). Catalysed by 3-hydroxyacyl-CoA dehydrogenase: K649_15235.
(8) 3-Oxotetradecanoyl-CoA <=> Lauroyl-CoA + Acetyl-CoA. Lauroyl-CoA + Acetyl-CoA <=> CoA + 3-Oxotetradecanoyl-CoA (R03858, EC 2.3.1.16). Catalysed by acetyl-CoA acyltransferase: K649_11205.
(9) Lauroyl-CoA => 2-trans-Dodecenoyl-CoA. Lauroyl-CoA + FAD <=> 2-trans-Dodecenoyl-CoA + FADH2 (R03857, EC 1.3.8.7). Catalysed by acyl-CoA dehydrogenase: K649_03450, K649_05125, K649_11960.
(10) 2-trans-Dodecenoyl-CoA <=> (S)-3-Hydroxydodecanoyl-CoA. (S)-3-Hydroxydodecanoyl-CoA <=> 2-trans-Dodecenoyl-CoA + H2O (R04170, EC 4.2.1.17). Catalysed by enoyl-CoA hydratase: K649_13580.
(11) (S)-3-Hydroxydodecanoyl-CoA <=> 3-Oxododecanoyl-CoA. (S)-3-Hydroxydodecanoyl-CoA + NAD+ <=> 3-Oxododecanoyl-CoA + NADH + H+ (R04741, EC 1.1.1.35). Catalysed by 3-hydroxyacyl-CoA dehydrogenase: K649_15235.
(12) 3-Oxododecanoyl-CoA <=> Decanoyl-CoA + Acetyl-CoA. Decanoyl-CoA + Acetyl-CoA <=> CoA + 3-Oxododecanoyl-CoA (R04742, EC 2.3.1.16). Catalysed by acetyl-CoA acyltransferase: K649_11205.
(13) Decanoyl-CoA => trans-Dec-2-enoyl-CoA. Decanoyl-CoA + FAD <=> trans-Dec-2-enoyl-CoA + FADH2 (R04754, EC 1.3.8.7). Catalysed by acyl-CoA dehydrogenase: K649_03450, K649_05125, K649_11960.
(14) trans-Dec-2-enoyl-CoA <=> (S)-Hydroxydecanoyl-CoA. (S)-Hydroxydecanoyl-CoA <=> trans-Dec-2-enoyl-CoA + H2O (R04744, EC 4.2.1.17). Catalysed by enoyl-CoA hydratase: K649_13580.
(15) (S)-Hydroxydecanoyl-CoA <=> 3-Oxodecanoyl-CoA. (S)-Hydroxydecanoyl-CoA + NAD+ <=> 3-Oxodecanoyl-CoA + NADH + H+ (R04743, EC 1.1.1.35). Catalysed by 3-hydroxyacyl-CoA dehydrogenase: K649_15235.
(16) 3-Oxodecanoyl-CoA <=> Octanoyl-CoA + Acetyl-CoA. Octanoyl-CoA + Acetyl-CoA <=> CoA + 3-Oxodecanoyl-CoA (R03778, EC 2.3.1.16). Catalysed by acetyl-CoA acyltransferase: K649_11205.
(17) Octanoyl-CoA => trans-Oct-2-enoyl-CoA. Octanoyl-CoA + FAD <=> trans-Oct-2-enoyl-CoA + FADH2 (R03777, EC 1.3.8.7). Catalysed by acyl-CoA dehydrogenase: K649_03450, K649_05125, K649_11960.
(18) trans-Oct-2-enoyl-CoA <=> (S)-3-Hydroxyoctanoyl-CoA. (S)-3-Hydroxyoctanoyl-CoA <=> trans-Oct-2-enoyl-CoA + H2O (R04746, EC 4.2.1.17). Catalysed by enoyl-CoA hydratase: K649_13580.
(19) (S)-3-Hydroxyoctanoyl-CoA <=> 3-Oxooctanoyl-CoA. (S)-3-Hydroxyoctanoyl-CoA + NAD+ <=> 3-Oxooctanoyl-CoA + NADH + H+ (R04745, EC 1.1.1.35). Catalysed by 3-hydroxyacyl-CoA dehydrogenase: K649_15235.
(20) 3-Oxooctanoyl-CoA <=> Hexanoyl-CoA + Acetyl-CoA. Hexanoyl-CoA + Acetyl-CoA <=> CoA + 3-Oxooctanoyl-CoA (R04747, EC 2.3.1.16). Catalysed by acetyl-CoA acyltransferase: K649_11205.
(21) Hexanoyl-CoA => trans-Hex-2-enoyl-CoA. Hexanoyl-CoA + FAD <=> trans-Hex-2-enoyl-CoA + FADH2 (R04751, EC 1.3.8.7). Catalysed by acyl-CoA dehydrogenase: K649_03450, K649_05125, K649_11960.
(22) trans-Hex-2-enoyl-CoA <=> (S)-Hydroxyhexanoyl-CoA. (S)-Hydroxyhexanoyl-CoA <=> trans-Hex-2-enoyl-CoA + H2O (R04749, EC 4.2.1.17). Catalysed by enoyl-CoA hydratase: K649_13580.
(23) (S)-Hydroxyhexanoyl-CoA <=> 3-Oxohexanoyl-CoA. (S)-Hydroxyhexanoyl-CoA + NAD+ <=> 3-Oxohexanoyl-CoA + NADH + H+ (R04748, EC 1.1.1.35). Catalysed by 3-hydroxyacyl-CoA dehydrogenase: K649_15235.
(24) 3-Oxohexanoyl-CoA <=> Butanoyl-CoA + Acetyl-CoA. Acetyl-CoA + Butanoyl-CoA <=> CoA + 3-Oxohexanoyl-CoA (R01177, EC 2.3.1.16, 2.3.1.9). Catalysed by acetyl-CoA C-acetyltransferase: K649_12975; acetyl-CoA acyltransferase: K649_11205.
(25) Butanoyl-CoA <=> Crotonoyl-CoA. Butanoyl-CoA + FAD <=> FADH2 + Crotonoyl-CoA (R01175, EC 1.3.8.7). Catalysed by acyl-CoA dehydrogenase: K649_03450, K649_05125, K649_11960.
(26) Crotonoyl-CoA <=> (S)-3-Hydroxybutanoyl-CoA. (S)-3-Hydroxybutanoyl-CoA <=> Crotonoyl-CoA + H2O (R03026, EC 4.2.1.17). Catalysed by enoyl-CoA hydratase: K649_13580.
(27) (S)-3-Hydroxybutanoyl-CoA <=> Acetoacetyl-CoA. (S)-3-Hydroxybutanoyl-CoA + NAD+ <=> Acetoacetyl-CoA + NADH + H+ (R01975, EC 1.1.1.35). Catalysed by 3-hydroxyacyl-CoA dehydrogenase: K649_15235.
(28) Acetoacetyl-CoA <=> Acetyl-CoA. 2 Acetyl-CoA <=> CoA + Acetoacetyl-CoA (R00238, EC 2.3.1.16, 2.3.1.9). Catalysed by acetyl-CoA C-acetyltransferase: K649_12975; acetyl-CoA acyltransferase: K649_11205.

[Fatty acid biosynthesis, initiation (module M00082, complete in this genome)]
(1) Acetyl-CoA => Malonyl-CoA. ATP + Acetyl-CoA + HCO3- <=> ADP + Orthophosphate + Malonyl-CoA (R00742, EC 6.4.1.2). Catalysed by acetyl-CoA carboxylase, biotin carboxylase subunit: K649_14840; acetyl-CoA carboxylase carboxyl transferase subunit alpha: K649_11530; acetyl-CoA carboxylase carboxyl transferase subunit beta: K649_11535; acetyl-CoA carboxylase biotin carboxyl carrier protein: K649_14845.
(2) Malonyl-CoA => Malonyl-[acyl-carrier protein]. Malonyl-CoA + Acyl-carrier protein <=> CoA + Malonyl-[acyl-carrier protein] (R01626, EC 2.3.1.39). Catalysed by [acyl-carrier-protein] S-malonyltransferase: K649_02975.
(3) From the substrate of step 1: Acetyl-CoA => Acetyl-[acyl-carrier protein]. Reaction R01624. No gene is listed for this step.
(4) Acetyl-[acyl-carrier protein] + Malonyl-[acyl-carrier protein] => Acetoacetyl-[acp]. Reaction R04355 (K649_03025), as in step 1 of module M00083.
* Alternative to steps 3-4: Acetyl-CoA + Malonyl-[acyl-carrier protein] => Acetoacetyl-[acp]. Acetyl-CoA + Malonyl-[acyl-carrier protein] <=> Acetoacetyl-[acp] + CoA + CO2 (R10707, EC 2.3.1.180). Catalysed by 3-oxoacyl-[acyl-carrier-protein] synthase III: K649_02980, K649_14205.

[Further reactions]
* Hexadecanoic acid => Palmitoyl-CoA. ATP + Hexadecanoic acid + CoA <=> AMP + Palmitoyl-CoA + Diphosphate (R01280, EC 6.2.1.3). Catalysed by long-chain-fatty-acid---CoA ligase: K649_00290, K649_10655, K649_14600.
* Hexadecanoyl-[acp] => 3-Oxostearoyl-[acp]. Hexadecanoyl-[acp] + Malonyl-[acyl-carrier protein] <=> 3-Oxostearoyl-[acp] + Acyl-carrier protein + CO2 (R07762, EC 2.3.1.179). Catalysed by 3-oxoacyl-[acyl-carrier-protein] synthase II: K649_03025.
* 3-Oxostearoyl-[acp] => (3R)-3-Hydroxyoctadecanoyl-[acyl-carrier protein]. 3-Oxostearoyl-[acp] + NADPH + H+ <=> (3R)-3-Hydroxyoctadecanoyl-[acyl-carrier protein] + NADP+ (R07763, EC 1.1.1.100). Catalysed by 3-oxoacyl-[acyl-carrier protein] reductase: K649_02970, K649_03045, K649_09735, K649_10975.
* (3R)-3-Hydroxyoctadecanoyl-[acyl-carrier protein] => (2E)-Octadecenoyl-[acp]. (3R)-3-Hydroxyoctadecanoyl-[acyl-carrier protein] <=> (2E)-Octadecenoyl-[acp] + H2O (R07764, EC 2.3.1.-, 4.2.1.-). Catalysed by 3-hydroxyacyl-[acyl-carrier-protein] dehydratase: K649_08700.
* (2E)-Octadecenoyl-[acp] => Octadecanoyl-[acyl-carrier protein]. (2E)-Octadecenoyl-[acp] + NADH + H+ <=> Octadecanoyl-[acyl-carrier protein] + NAD+ (R07765, EC 1.3.1.9). Catalysed by enoyl-[acyl-carrier protein] reductase I: K649_00945.

[Modules complete in this genome]
* beta-Oxidation, acyl-CoA synthesis (M00086)
* Fatty acid biosynthesis, initiation (M00082)
* Fatty acid biosynthesis, elongation (M00083)
* beta-Oxidation (M00087)

[Related pathways]
* Citrate cycle (TCA cycle)
